ethylene biosynthesis V (engineered) in Dorea formicigenerans ATCC 27755
Subsystem of Generated by homology with MetaCyc database (JunGeng/Microbiota-D3), a genome-scale metabolic model of Dorea formicigenerans ATCC 27755. It holds 4 reactions and 5 genes.

reaction | equation | compartment | EC | gene rule | PMID
CITSYN-RXN: citrate synthase | acetyl-CoA + oxaloacetate + H2O -> citrate + CoA + H+ | system | 2.3.3.16, 2.3.3.1 | NQ560_RS04900 | -
3PGAREARR-RXN: 2,3-bisphosphoglycerate-independent phosphoglycerate mutase;2,3-bisphosphoglycerate-dependent phosphoglycerate mutase;cofactor-independent phosphoglycerate mutase | 2-phospho-D-glycerate <-> 3-phospho-D-glycerate | system | 5.4.2.12 | gpmI or NQ560_RS06875 | -
2PGADEHYDRAT-RXN: enolase;phosphoglycerate enolase;phosphopyruvate hydratase | 2-phospho-D-glycerate <-> phosphoenolpyruvate + H2O | system | 4.2.1.11 | eno | -
ISOCITDEH-RXN: isocitrate dehydrogenase;NADP-dependent isocitrate dehydrogenase;NADP+-dependent isocitrate dehydrogenase | NADP+ + D-threo-isocitrate <-> 2-oxoglutarate + CO2 + NADPH | system | 1.1.1.42 | NQ560_RS07980 | -

Genes: NQ560_RS04900, gpmI, NQ560_RS06875, eno, NQ560_RS07980